ATP-driven transport in an organism or community that the file does not name
Subsystem of 428 (emmaatlls/git_repository_emma), a genome-scale metabolic model of an organism or community that the file does not name. It holds 11 reactions and 17 genes.
The model file names no subsystems; reactions are grouped by the subsystem or pathway that their identifiers have in BiGG, VMH, KEGG or MetaCyc, so a group may be only a fragment of its pathway.

1. L-arginine transport via ABC system (ARGabc), EC 3.6.3.21
   L-Arginine [extracellular space] + ATP [cytosol] + H2O [cytosol] => ADP [cytosol] + L-Arginine [cytosol] + H+ [cytosol] + Phosphate [cytosol]
   Genes: IHNGAE_02173 or IHNGAE_03318 or (IHNGAE_00759 and IHNGAE_01697) or (IHNGAE_00535 and IHNGAE_00759 and IHNGAE_01697)

2. L-asparagine transport via ABC system (ASNabc)
   L-Asparagine [extracellular space] + ATP [cytosol] + H2O [cytosol] => ADP [cytosol] + L-Asparagine [cytosol] + H+ [cytosol] + Phosphate [cytosol]
   Genes: IHNGAE_02173 or IHNGAE_03318

3. Glycine transport via ABC system (GLYabc)
   ATP [cytosol] + Glycine [extracellular space] + H2O [cytosol] => ADP [cytosol] + Glycine [cytosol] + H+ [cytosol] + Phosphate [cytosol]
   Genes: IHNGAE_02173 or IHNGAE_03318

4. L-lysine transport via ABC system (LYSabc), EC 3.6.3.21
   ATP [cytosol] + H2O [cytosol] + L-Lysine [extracellular space] => ADP [cytosol] + H+ [cytosol] + L-Lysine [cytosol] + Phosphate [cytosol]
   Genes: IHNGAE_02173 or IHNGAE_02939 or IHNGAE_03318

5. NAabc
   ATP [cytosol] + H2O [cytosol] + Sodium [extracellular space] => ADP [cytosol] + H+ [cytosol] + Sodium [cytosol] + Phosphate [cytosol]
   Genes: IHNGAE_01717 or IHNGAE_03198

6. NO3abc
   ATP [cytosol] + H2O [cytosol] + Nitrate [extracellular space] => ADP [cytosol] + H+ [cytosol] + Nitrate [cytosol] + Phosphate [cytosol]
   Genes: IHNGAE_01661 or IHNGAE_03423 or (IHNGAE_01400 and IHNGAE_01410)

7. PHEabc
   ATP [cytosol] + H2O [cytosol] + L-Phenylalanine [extracellular space] => ADP [cytosol] + H+ [cytosol] + L-Phenylalanine [cytosol] + Phosphate [cytosol]
   Genes: IHNGAE_02173 or IHNGAE_03318

8. L-serine transport via ABC system (SERabc)
   ATP [cytosol] + H2O [cytosol] + L-Serine [extracellular space] => ADP [cytosol] + H+ [cytosol] + Phosphate [cytosol] + L-Serine [cytosol]
   Genes: IHNGAE_02173 or IHNGAE_03318

9. L-threonine transport via ABC system (THRabc)
   ATP [cytosol] + H2O [cytosol] + L-Threonine [extracellular space] => ADP [cytosol] + H+ [cytosol] + Phosphate [cytosol] + L-Threonine [cytosol]
   Genes: IHNGAE_02173 or IHNGAE_03318 or (IHNGAE_00086 and IHNGAE_00639 and IHNGAE_04185 and IHNGAE_04186 and IHNGAE_04188)

10. TRPabc
   ATP [cytosol] + H2O [cytosol] + L-Tryptophan [extracellular space] => ADP [cytosol] + H+ [cytosol] + Phosphate [cytosol] + L-Tryptophan [cytosol]
   Genes: IHNGAE_02173 or IHNGAE_03318

11. TYRabc
   ATP [cytosol] + H2O [cytosol] + L-Tyrosine [extracellular space] => ADP [cytosol] + H+ [cytosol] + Phosphate [cytosol] + L-Tyrosine [cytosol]
   Genes: IHNGAE_02173 or IHNGAE_03318

Genes: IHNGAE_02173, IHNGAE_03318, IHNGAE_00759, IHNGAE_01697, IHNGAE_00535, IHNGAE_02939, IHNGAE_01717, IHNGAE_03198, IHNGAE_01661, IHNGAE_03423, IHNGAE_01400, IHNGAE_01410, IHNGAE_00086, IHNGAE_00639, IHNGAE_04185, IHNGAE_04186, IHNGAE_04188